AGORA2 Escherichia coli P0299438 4: Glutathione metabolism
Organism: Escherichia coli P0299438 4
8 reactions and 13 genes.

reaction | equation | compartment | EC | gene rule | PMID
(5-Glutamyl)-peptide:amino-acid 5-glutamyltransferase | L-3-Cyanoalanine + L-glutamate + proton ⇌ gamma-Glutamyl-beta-cyanoalanine + Water | cytosol | 2.3.2.2 | ECP02994384_RS19880 | -
(5-Glutamyl)-peptide:amino-acid 5-glutamyltransferase | L-3-Cyanoalanine + L-glutamate + 2 proton → gamma-Glutamyl-3-aminopropiononitrile + Carbon dioxide + Water | cytosol | 2.3.2.2 | ECP02994384_RS19880 | -
Alanyl Aminopeptidase (Cys-Gly) | L-cysteinylglycine + Water → L-cysteine + Glycine | cytosol | 3.4.11.1, 3.4.11.2, 3.4.11.23, 3.4.13.-, 3.4.13.18 | ECP02994384_RS00895 or ECP02994384_RS24530 or ECP02994384_RS13800 or ECP02994384_RS05755 or ECP02994384_RS01300 or ECP02994384_RS04990 or ECP02994384_RS14790 or (ECP02994384_RS04990 or ECP02994384_RS25065) | -
Gamma-Glutamylcysteine Synthetase | ATP + L-cysteine + L-glutamate → ADP + gamma-L-Glutamyl-L-cysteine + proton + hydrogenphosphate | cytosol | 6.3.2.2 | ECP02994384_RS15505 | -
Glutathione Synthetase | ATP + gamma-L-Glutamyl-L-cysteine + Glycine → ADP + Reduced glutathione + proton + hydrogenphosphate | cytosol | 6.3.2.3 | ECP02994384_RS16900 | -
Glutathione Peroxidase | 2 Reduced glutathione + Hydrogen peroxide → Oxidized glutathione + 2 Water | cytosol | 1.11.1.9 | ECP02994384_RS10045 | -
glutathione disulfide reductase | 2 Reduced glutathione + Nicotinamide adenine dinucleotide phosphate ⇌ Oxidized glutathione + proton + Nicotinamide adenine dinucleotide phosphate - reduced | cytosol | 1.8.1.7 | ECP02994384_RS20155 | -
Gamma-glutamyltransferase | L-cysteinylglycine + L-glutamate → Reduced glutathione + Water | cytosol | 2.3.2.2 | ECP02994384_RS19880 | -

Genes: ECP02994384_RS19880, ECP02994384_RS00895, ECP02994384_RS24530, ECP02994384_RS13800, ECP02994384_RS05755, ECP02994384_RS01300, ECP02994384_RS04990, ECP02994384_RS14790, ECP02994384_RS25065, ECP02994384_RS15505, ECP02994384_RS10045, ECP02994384_RS20155, ECP02994384_RS16900